Streptomycin biosynthesis in an organism or community that the file does not name
Subsystem of gapfilled_cpd00037_c0 (C-CoMP-STC/GEM-mit1002), a genome-scale metabolic model of an organism or community that the file does not name. It holds 6 reactions and 7 genes.
The model file names no subsystems; reactions are grouped by the subsystem or pathway that their identifiers have in BiGG, VMH, KEGG or MetaCyc, so a group may be only a fragment of its pathway.

- Glucose-1-phosphate + TTP => PPi + dTDPglucose in the cytosol. dTTP:alpha-D-glucose-1-phosphate thymidylyltransferase (EC 2.7.7.24), encoded by 3444.
- dTDPglucose => H2O + dTDP-4-oxo-6-deoxy-D-glucose in the cytosol. dTDPglucose 4,6-hydro-lyase (EC 4.2.1.46), encoded by 2737 or 3441.
- dTDP-4-oxo-6-deoxy-D-glucose <=> dTDP-4-oxo-L-rhamnose in the cytosol. dTDP-4-dehydro-6-deoxy-D-glucose 3,5-epimerase (EC 5.1.3.13), encoded by 3443.
- NADP + dTDP-rhamnose <=> NADPH + H+ + dTDP-4-oxo-L-rhamnose in the cytosol. dTDP-6-deoxy-L-mannose:NADP+ 4-oxidoreductase (EC 1.1.1.133), encoded by 3442.
- H2O + Inositol 3-phosphate => Phosphate + L-Inositol in the cytosol. 1D-myo-Inositol 3-phosphate phosphohydrolase (EC 3.1.3.25), encoded by 2709.
- ATP + D-Glucose => ADP + H+ + D-glucose-6-phosphate in the cytosol. ATP:D-glucose 6-phosphotransferase (EC 2.7.1.1, 2.7.1.2), encoded by 2321.